Limonene and pinene degradation - Mycobacterium tuberculosis CCDC5180
KEGG pathway mtl00903
Organism: Mycobacterium tuberculosis CCDC5180 (Prokaryotes > Bacteria > Actinomycetota > Mycobacterium)
Projected from a reference pathway through KEGG orthologs, so not all of it need apply to this organism.
Class: Metabolism > Metabolism of terpenoids and polyketides

Reactions:
- Perillyl aldehyde => Perillic acid. Perillyl aldehyde + H2O + NAD+ <=> Perillic acid + NADH + H+ (R06366, EC 1.2.1.3). Catalysed by aldehyde dehydrogenase (NAD+): CCDC5180_0206, CCDC5180_0132, CCDC5180_0702.
- (R)-Limonene => Limonene-1,2-epoxide. (R)-Limonene + NADH + Oxygen + H+ <=> Limonene-1,2-epoxide + NAD+ + H2O (R06398, EC 1.14.13.107). Catalysed by limonene 1,2-monooxygenase: CCDC5180_3308.
- Limonene-1,2-epoxide => Limonene-1,2-diol. Limonene-1,2-epoxide + H2O <=> Limonene-1,2-diol (R05784, EC 3.3.2.8). Catalysed by limonene-1,2-epoxide hydrolase: CCDC5180_2484.
- (S)-Limonene => (4S)-Limonene-1,2-epoxide. (S)-Limonene + NADH + H+ + Oxygen <=> (4S)-Limonene-1,2-epoxide + NAD+ + H2O (R09385, EC 1.14.13.107). Catalysed by limonene 1,2-monooxygenase: CCDC5180_3308.
- (4S)-Limonene-1,2-epoxide => (1R,2R,4S)-Limonene-1,2-diol. (4S)-Limonene-1,2-epoxide + H2O <=> (1R,2R,4S)-Limonene-1,2-diol (R09387, EC 3.3.2.8). Catalysed by limonene-1,2-epoxide hydrolase: CCDC5180_2484.
- (S)-Limonene => (4S)-Limonene-1,2-epoxide. (S)-Limonene + NADPH + Oxygen + H+ <=> (4S)-Limonene-1,2-epoxide + NADP+ + H2O (R09389, EC 1.14.13.107). Catalysed by limonene 1,2-monooxygenase: CCDC5180_3308.
- (R)-Limonene => Limonene-1,2-epoxide. (R)-Limonene + NADPH + Oxygen + H+ <=> Limonene-1,2-epoxide + NADP+ + H2O (R09393, EC 1.14.13.107). Catalysed by limonene 1,2-monooxygenase: CCDC5180_3308.
